One subsystem of 460384.0 (lanl/friendlyNets), a genome-scale metabolic model of Enterocloster lavalensis: 4 reactions and 7 genes.
The model file names no subsystems; reactions are grouped by the subsystem or pathway that their identifiers have in BiGG, VMH, KEGG or MetaCyc, so a group may be only a fragment of its pathway.

1. 2,5-Diaminopyrimidine nucleoside triphosphate mutase, EC 3.5.4.16
   2,5-Diaminopyrimidine nucleoside triphosphate <-> 2,5-Diamino-6-(5'-triphosphoryl-3',4'-trihydroxy-2'-oxopentyl)- amino-4-oxopyrimidine  (cytosol)
   Genes: SES96878.1 or SET48781.1 or SES93694.1 or SEU16673.1

2. 2-Amino-4-hydroxy-6-(erythro-1,2,3-trihydroxypropyl) dihydropteridine triphosphate hydrolase, EC 3.5.4.16
   2,5-Diamino-6-(5'-triphosphoryl-3',4'-trihydroxy-2'-oxopentyl)- amino-4-oxopyrimidine -> 7,8-Dihydroneopterin 3'-triphosphate + H2O  (cytosol)
   Genes: SEU16254.1 or SES92886.1

3. 7,8-dihydropteroate:L-glutamate ligase (ADP-forming), EC 6.3.2.12, 6.3.2.17
   Dihydropteroate + ATP + L-Glutamate -> ADP + Phosphate + H+ + Dihydrofolate  (cytosol)
   Genes: SET14524.1 and SET14524.1

4. Tetrahydrofolate:L-glutamate gamma-ligase (ADP-forming), EC 6.3.2.17
   ATP + L-Glutamate + Tetrahydrofolate -> THF-L-glutamate + ADP + Phosphate + H+  (cytosol)
   Genes: SET14524.1

Genes: SEU16254.1, SES92886.1, SES96878.1, SET48781.1, SES93694.1, SEU16673.1, SET14524.1

Subsystem: Folate biosynthesis